Butanoate metabolism in Listeria monocytogenes
Subsystem of Listeria_monocytogenes_FSL_R2_561 (opencobra/cobratoolbox), a genome-scale metabolic model of Listeria monocytogenes. It holds 5 reactions and 3 genes.

1. Acetyl-CoA:acetoacetyl-CoA transferase, reversible (ACACCTr)
   Acetoacetyl-CoA + acetate <=> Acetyl-CoA + acetoacetate  (cytosol)
   Genes: 393126.8.peg.2260

2. acetoin dehydrogenase complex (ACTNDH)
   CoA + NAD+ + (R)-Acetoin <=> H+ + Acetyl-CoA + acetaldehyde + NADH  (cytosol)

3. Acetyl-CoA:butyrate-CoA transferase, reversible (BUTCTr)
   acetate + Butanoyl-CoA <=> Acetyl-CoA + butyrate  (cytosol)
   Genes: 393126.8.peg.2260

4. Butyrate kinase, reversible (BUTKr), EC 2.7.2.7
   ATP + butyrate <=> ADP + Butanoyl phosphate  (cytosol)
   Genes: 393126.8.peg.1447

5. acetolactate decarboxylase (ACLDC), EC 4.1.1.5
   H+ + (S)-2-Acetolactate => CO2 + (R)-Acetoin  (cytosol)
   Genes: 393126.8.peg.2078

Genes: 393126.8.peg.2260, 393126.8.peg.2078, 393126.8.peg.1447